One subsystem of output_orthofinder_from_UTI89 (PaulineGHG/aucomana), a genome-scale metabolic model of an organism or community that the file does not name: 3 reactions and 2 genes.

- malonyl-CoA + a holo [PedD acyl-carrier protein] => coenzyme A + a malonyl-[PedD acyl-carrier protein] in the cytosol. putative transacylase, encoded by LF82_0606.
- malonyl-CoA + a holo [PedN acyl-carrier protein] => coenzyme A + a malonyl[PedN acyl-carrier protein] in the cytosol. putative transacylase, encoded by LF82_0606.
- a malonyl[PedN acyl-carrier protein] + H+ => an acetyl-[PedN acyl-carrier protein] + CO2 in the cytosol. bifunctional beta-ketoacyl-ACP synthase I/malonyl-ACP decarboxylase, encoded by LF82_0605.

Genes: LF82_0606, LF82_0605

Subsystem: pederin biosynthesis